Gut microbiome atlas model msp_0431: Phenylalanine, tyrosine and tryptophan biosynthesis
Organism: [Eubacterium] sp. CAG:274 (metagenomic species pangenome msp_0431)
20 reactions.
The model file names no subsystems; reactions are grouped by the subsystem or pathway that their identifiers have in BiGG, VMH, KEGG or MetaCyc, so a group may be only a fragment of its pathway.

reaction | equation | compartment | EC | gene rule | PMID
L-Serine hydro-lyase (adding indoleglycerol-phosphate) | L-Serine + indol => H2O + L-Tryptophan | cytosol | 4.2.1.20 | - | -
L-Arogenate hydro-lyase (decarboxylating) | H+ + Pretyrosine => H2O + CO2 + L-Phenylalanine | cytosol | 4.2.1.51, 4.2.1.91 | - | -
L-Aspartate:2-oxoglutarate aminotransferase | Oxaloacetate + Pretyrosine <=> L-Aspartate + Prephenate | cytosol | 2.6.1.57, 2.6.1.78 | - | -
Prephenate hydro-lyase (decarboxylating) | H+ + Prephenate => H2O + CO2 + Phenylpyruvate | cytosol | 4.2.1.51, 4.2.1.91 | - | -
Prephenate:NAD+ oxidoreductase(decarboxylating) | NAD + Prephenate => NADH + CO2 + p-hydroxyphenylpyruvate | cytosol | 1.3.1.12, 1.3.1.43, 1.3.1.52 | - | -
L-arogenate:2-oxoglutarate aminotransferase | 2-Oxoglutarate + Pretyrosine <=> L-Glutamate + Prephenate | cytosol | 2.6.1.79 | - | -
Phosphoenolpyruvate:D-erythrose-4-phosphate | H2O + Phosphoenolpyruvate + D-Erythrose4-phosphate => Phosphate + H+ + DAHP | cytosol | 2.5.1.54, 4.1.2.15 | - | -
2-Dehydro-3-deoxy-D-arabino-heptonate 7-phosphate phosphate-lyase | DAHP => Phosphate + H+ + 5-Dehydroquinate | cytosol | 4.2.3.4, 4.6.1.3 | - | -
3-Dehydroquinate hydro-lyase | 5-Dehydroquinate => H2O + 3-Dehydroshikimate | cytosol | 4.2.1.10 | - | -
Shikimate:NADP+ 5-oxidoreductase | NADP + Shikimate <=> NADPH + H+ + 3-Dehydroshikimate | cytosol | 1.1.1.25, 1.1.1.282 | - | -
(1S,2R)-1-C-(indol-3-yl)glycerol 3-phosphate | Glyceraldehyde3-phosphate + indol => Indoleglycerol phosphate | cytosol | 4.1.2.8, 4.2.1.20 | - | -
ATP:shikimate 3-phosphotransferase | ATP + Shikimate => ADP + 3-phosphoshikimate | cytosol | 2.7.1.71 | - | -
Phosphoenolpyruvate:3-phosphoshikimate | Phosphoenolpyruvate + 3-phosphoshikimate <=> Phosphate + H+ + 5-O--1-Carboxyvinyl-3-phosphoshikimate | cytosol | 2.5.1.19 | - | -
5-O-(1-Carboxyvinyl)-3-phosphoshikimate phosphate-lyase | 5-O--1-Carboxyvinyl-3-phosphoshikimate => Phosphate + H+ + Chorismate | cytosol | 4.2.3.5 | - | -
Chorismate pyruvate-lyase (amino-accepting) | NH3 + Chorismate => H2O + Pyruvate + H+ + Anthranilate | cytosol | 4.1.3.27 | - | -
N-(5-Phospho-D-ribosyl)anthranilate:pyrophosphate | Anthranilate + PRPP => PPi + N-5-phosphoribosyl-anthranilate | cytosol | 2.4.2.18 | - | -
N-(5-Phospho-beta-D-ribosyl)anthranilate ketol-isomerase | N-5-phosphoribosyl-anthranilate <=> 1-(2-carboxyphenylamino)-1-deoxyribulose 5-phosphate | cytosol | 5.3.1.24 | - | -
1-(2-Carboxyphenylamino)-1-deoxy-D-ribulose-5-phosphate | H+ + 1-(2-carboxyphenylamino)-1-deoxyribulose 5-phosphate => H2O + CO2 + Indoleglycerol phosphate | cytosol | 4.1.1.48 | - | -
Chorismate pyruvate-lyase (amino-accepting) | L-Glutamine + Chorismate => Pyruvate + L-Glutamate + H+ + Anthranilate | cytosol | 4.1.3.27 | - | -
Chorismate pyruvatemutase | Chorismate => Prephenate | cytosol | 5.4.99.5 | - | -